Cardiolipin Biosynthesis CL(18:1(9Z)/20:4(5Z,8Z,11Z,14Z)/22:5(7Z,10Z,13Z,16Z,19Z)/18:1(11Z)) (SMP0071049, PW072065)

Organism: Mus musculus
Category: Metabolic

Reactions
1. NADH + Dihydroxyacetone phosphate + Hydrogen Ion => NAD + Glycerol 3-phosphate; enzyme: Glycerol-3-phosphate dehydrogenase [NAD(+)], cytoplasmic (Gpd1)
2. Oleoyl-CoA + Glycerol 3-phosphate => Coenzyme A + LPA(18:1(9Z)/0:0); enzyme: Glycerol-3-phosphate acyltransferase 1, mitochondrial (Gpam)
3. LPA(18:1(9Z)/0:0) + Arachidonyl-CoA => PA(18:1(9Z)/20:4(5Z,8Z,11Z,14Z)) + Coenzyme A; enzyme: 1-acyl-sn-glycerol-3-phosphate acyltransferase epsilon (Agpat5)
4. Transport: PA(18:1(9Z)/20:4(5Z,8Z,11Z,14Z)) [Mitochondrial Outer Membrane] => PA(18:1(9Z)/20:4(5Z,8Z,11Z,14Z)) [Mitochondrial Inner Membrane]
5. PA(18:1(9Z)/20:4(5Z,8Z,11Z,14Z)) + Cytidine triphosphate => CDP-DG(18:1(9Z)/20:4(5Z,8Z,11Z,14Z)) + Pyrophosphate; enzyme: Phosphatidate cytidylyltransferase 2 (Cds2); EC 2.7.7.41
6. CDP-DG(18:1(9Z)/20:4(5Z,8Z,11Z,14Z)) + Glycerol 3-phosphate => Cytidine monophosphate + PGP(18:1(9Z)/20:4(5Z,8Z,11Z,14Z)); enzyme: CDP-diacylglycerol--glycerol-3-phosphate 3-phosphatidyltransferase, mitochondrial (Pgs1); EC 2.7.8.5
7. Water + PGP(18:1(9Z)/20:4(5Z,8Z,11Z,14Z)) => Phosphate + PG(18:1(9Z)/20:4(5Z,8Z,11Z,14Z)); enzyme: Phosphatidylglycerophosphatase and protein-tyrosine phosphatase 1 (Ptpmt1)
8. CDP-DG(22:5(7Z,10Z,13Z,16Z,19Z)/18:1(11Z)) + PG(18:1(9Z)/20:4(5Z,8Z,11Z,14Z)) => Cytidine monophosphate + CL(18:1(9Z)/20:4(5Z,8Z,11Z,14Z)/22:5(7Z,10Z,13Z,16Z,19Z)/18:1(11Z)); enzyme: Cardiolipin synthase (CMP-forming) (Crls1)

Linked pathways
Glycolysis via Dihydroxyacetone phosphate

Proteins
Glycerol-3-phosphate acyltransferase 1, mitochondrial (Gpam, Q61586); Phosphatidylglycerophosphatase and protein-tyrosine phosphatase 1 (Ptpmt1, Q66GT5); CDP-diacylglycerol--glycerol-3-phosphate 3-phosphatidyltransferase, mitochondrial (Pgs1, Q8BHF7); Phosphatidate cytidylyltransferase 2 (Cds2, Q99L43); 1-acyl-sn-glycerol-3-phosphate acyltransferase epsilon (Agpat5, Q9D1E8); Cardiolipin synthase (CMP-forming) (Crls1, Q80ZM8); Glycerol-3-phosphate dehydrogenase [NAD(+)], cytoplasmic (Gpd1, P13707)

Metabolites
Arachidonyl-CoA; CDP-DG(18:1(9Z)/20:4(5Z,8Z,11Z,14Z)); CDP-DG(22:5(7Z,10Z,13Z,16Z,19Z)/18:1(11Z)); CL(18:1(9Z)/20:4(5Z,8Z,11Z,14Z)/22:5(7Z,10Z,13Z,16Z,19Z)/18:1(11Z)); Coenzyme A; Cytidine monophosphate; Cytidine triphosphate; Dihydroxyacetone phosphate; Glycerol 3-phosphate; Hydrogen Ion; LPA(18:1(9Z)/0:0); NAD; NADH; Oleoyl-CoA; PA(18:1(9Z)/20:4(5Z,8Z,11Z,14Z)); PG(18:1(9Z)/20:4(5Z,8Z,11Z,14Z)); PGP(18:1(9Z)/20:4(5Z,8Z,11Z,14Z)); Phosphate; Pyrophosphate; Water

Summary
Cardiolipin (CL) is an important component of the inner mitochondrial membrane where it constitutes about 20% of the total lipid composition. It is essential for the optimal function of numerous enzymes that are involved in mitochondrial energy metabolism (Wikipedia). Cardiolipin biosynthesis occurs mainly in the mitochondria, but there also exists an alternative synthesis route for CDP-diacylglycerol that takes place in the endoplasmic reticulum. This second route may supplement this pathway. All membrane-localized enzymes are coloured dark green in the image. First, dihydroxyacetone phosphate (or glycerone phosphate) from glycolysis is used by the cytosolic enzyme glycerol-3-phosphate dehydrogenase [NAD(+)] to synthesize sn-glycerol 3-phosphate. Second, the mitochondrial outer membrane enzyme glycerol-3-phosphate acyltransferase esterifies an acyl-group to the sn-1 position of sn-glycerol 3-phosphate to form 1-acyl-sn-glycerol 3-phosphate (lysophosphatidic acid or LPA). Third, the enzyme 1-acyl-sn-glycerol-3-phosphate acyltransferase converts LPA into phosphatidic acid (PA or 1,2-diacyl-sn-glycerol 3-phosphate) by esterifying an acyl-group to the sn-2 position of the glycerol backbone. PA is then transferred to the inner mitochondrial membrane to continue cardiolipin synthesis. Fourth, magnesium-dependent phosphatidate cytidylyltransferase catalyzes the conversion of PA into CDP-diacylglycerol. Fifth, CDP-diacylglycerol--glycerol-3-phosphate 3-phosphatidyltransferase synthesizes phosphatidylglycerophosphate (PGP). Sixth, phosphatidylglycerophosphatase and protein-tyrosine phosphatase dephosphorylates PGP to form phosphatidylglycerol (PG). Last, cardiolipin synthase catalyzes the synthesis of cardiolipin by transferring a phosphatidyl group from a second CDP-diacylglycerol to PG. It requires a divalent metal cation cofactor.